One subsystem of blankName (bioengtaltech/eciYali5-GEM), a genome-scale metabolic model of Yarrowia lipolytica CLIB122: 87 reactions and 11 genes.

1. IPS phospholipase C
   H2O + mannosylinositol phosphorylceramide A (C24) → ceramide-1-(C24) + mannose-1D-myo-inositol 1-phosphate  (endoplasmic reticulum)
   Genes: YALI0D18458g

2. ceramide-1 hydroxylase (24C)
   H+_p+1 + NADPH + ceramide-1-(C24) + oxygen → NADP(+) + ceramide-2-(C24) + H2O  (endoplasmic reticulum)
   Genes: YALI0E17347g

3. ceramide-3 synthase (24C)
   H+_p+1 + NADPH + oxygen + ceramide-2-(C24) → NADP(+) + H2O + ceramide-3-(C24)  (endoplasmic reticulum)
   Genes: YALI0F12749g

4. ceramide-4 synthase (24C)
   H+_p+1 + NADPH + oxygen + ceramide-3-(C24) → NADP(+) + H2O + ceramide-4-(C24)  (endoplasmic reticulum)
   Genes: YALI0F12749g

5. dihydroceramidase
   ceramide-2-(C24) → phytosphingosine + lignoceric acid  (endoplasmic reticulum)
   Genes: YALI0D20262g

6. sphingolipid long chain base kinase (phytosphingosine)
   phytosphingosine + ATP → H+_p+1 + phytosphingosine 1-phosphate + ADP  (endoplasmic reticulum)
   Genes: YALI0B11154g

7. ceramide-1 hydroxylase (24C)
   H+_p+1 + NADPH + ceramide-1-(C24) + oxygen → NADP(+) + H2O + ceramide-2'-(C24)  (endoplasmic reticulum)
   Genes: YALI0F12749g

8. ceramide-1 hydroxylase (26C)
   H+_p+1 + NADPH + oxygen + ceramide-1-(C26) → NADP(+) + H2O + ceramide-2-(C26)  (endoplasmic reticulum)
   Genes: YALI0E17347g

9. ceramide-3 synthase (26C)
   H+_p+1 + NADPH + oxygen + ceramide-2-(C26) → NADP(+) + H2O + ceramide-3-(C26)  (endoplasmic reticulum)
   Genes: YALI0F12749g

10. ceramide-4 synthase (26C)
   H+_p+1 + NADPH + oxygen + ceramide-3-(C26) → NADP(+) + H2O + ceramide-4-(C26)  (endoplasmic reticulum)
   Genes: YALI0F12749g

11. dihydroceramidase
   ceramide-2-(C26) → phytosphingosine + cerotic acid  (endoplasmic reticulum)
   Genes: YALI0D20262g

12. ceramide-2 synthase (24C)
   tetracosanoyl-CoA + phytosphingosine → H+_p+1 + CoA + ceramide-2-(C24)  (endoplasmic reticulum)
   Genes: YALI0F06424g

13. ceramide-1 hydroxylase (26C)
   H+_p+1 + NADPH + oxygen + ceramide-1-(C26) → NADP(+) + H2O + ceramide-2'-(C26)  (endoplasmic reticulum)
   Genes: YALI0F12749g

14. 3-dehydrosphinganine reductase
   3-ketosphinganine + 2 H+_p+1 + NADPH → NADP(+) + sphinganine  (endoplasmic reticulum)
   Genes: YALI0B17688g

15. sphingolipid long chain base kinase (sphinganine)
   sphinganine + ATP → H+_p+1 + sphinganine 1-phosphate + ADP  (endoplasmic reticulum)
   Genes: YALI0B11154g

16. phytosphingosine synthesis
   H+_p+1 + NADPH + sphinganine + oxygen → NADP(+) + H2O + phytosphingosine  (endoplasmic reticulum)
   Genes: YALI0E17347g

17. ceramide-2 synthase (26C)
   hexacosanoyl-CoA + phytosphingosine → H+_p+1 + CoA + ceramide-2-(C26)  (endoplasmic reticulum)
   Genes: YALI0F06424g

18. phytoceramidase
   phytosphingosine + lignoceric acid → ceramide-2-(C24)  (endoplasmic reticulum)
   Genes: YALI0D20262g

19. phytoceramidase
   phytosphingosine + cerotic acid → ceramide-2-(C26)  (endoplasmic reticulum)
   Genes: YALI0D20262g

20. sphinganine phosphate lyase
   sphinganine 1-phosphate → O-phosphoethanolamine + hexadecanal  (endoplasmic reticulum)
   Genes: YALI0E28237g

21. sphingoid base-phosphate phosphatase (sphinganine 1-phosphatase)
   H2O + sphinganine 1-phosphate → sphinganine + phosphate  (endoplasmic reticulum)
   Genes: YALI0E21197g

22. ceramide-1 synthase (24C)
   sphinganine + tetracosanoyl-CoA → H+_p+1 + CoA + ceramide-1-(C24)  (endoplasmic reticulum)
   Genes: YALI0F06424g

23. dihydroceramidase
   sphinganine + lignoceric acid ⇌ ceramide-1-(C24)  (endoplasmic reticulum)
   Genes: YALI0D20262g

24. ceramide-1 synthase (26C)
   sphinganine + hexacosanoyl-CoA → H+_p+1 + CoA + ceramide-1-(C26)  (endoplasmic reticulum)
   Genes: YALI0F06424g

25. dihydroceramidase
   sphinganine + cerotic acid ⇌ ceramide-1-(C26)  (endoplasmic reticulum)
   Genes: YALI0D20262g

26. sphingoid base-phosphate phosphatase (phytosphingosine 1-phosphate)
   H2O + phytosphingosine 1-phosphate → phytosphingosine + phosphate  (endoplasmic reticulum)
   Genes: YALI0E21197g

27. Phytosphingosine phosphate lyase
   phytosphingosine 1-phosphate → 2-hydroxyhexadecanal + O-phosphoethanolamine  (endoplasmic reticulum)
   Genes: YALI0E28237g

28. IPS phospholipase C
   H2O + mannosylinositol phosphorylceramide A (C26) → ceramide-1-(C26) + mannose-1D-myo-inositol 1-phosphate  (endoplasmic reticulum)
   Genes: YALI0D18458g

29. IPS phospholipase C
   H2O + mannosylinositol phosphorylceramide B' (C24) → ceramide-2'-(C24) + mannose-1D-myo-inositol 1-phosphate  (endoplasmic reticulum)
   Genes: YALI0D18458g

30. IPS phospholipase C
   H2O + mannosylinositol phosphorylceramide B' (C26) → ceramide-2'-(C26) + mannose-1D-myo-inositol 1-phosphate  (endoplasmic reticulum)
   Genes: YALI0D18458g

31. IPS phospholipase C
   H2O + mannosylinositol phosphorylceramide B (C24) → ceramide-2-(C24) + mannose-1D-myo-inositol 1-phosphate  (endoplasmic reticulum)
   Genes: YALI0D18458g

32. IPS phospholipase C
   H2O + mannosylinositol phosphorylceramide B (C26) → ceramide-2-(C26) + mannose-1D-myo-inositol 1-phosphate  (endoplasmic reticulum)
   Genes: YALI0D18458g

33. IPS phospholipase C
   H2O + mannosylinositol phosphorylceramide C (C24) → ceramide-3-(C24) + mannose-1D-myo-inositol 1-phosphate  (endoplasmic reticulum)
   Genes: YALI0D18458g

34. IPS phospholipase C
   H2O + mannosylinositol phosphorylceramide C (C26) → ceramide-3-(C26) + mannose-1D-myo-inositol 1-phosphate  (endoplasmic reticulum)
   Genes: YALI0D18458g

35. IPS phospholipase C
   H2O + mannosylinositol phosphorylceramide D (C24) → ceramide-4-(C24) + mannose-1D-myo-inositol 1-phosphate  (endoplasmic reticulum)
   Genes: YALI0D18458g

36. IPS phospholipase C
   H2O + mannosylinositol phosphorylceramide D (C26) → ceramide-4-(C26) + mannose-1D-myo-inositol 1-phosphate  (endoplasmic reticulum)
   Genes: YALI0D18458g

37. IPS phospholipase C
   H2O + inositol phosphomannosylinositol phosphoceramide A (C24) → ceramide-1-(C24) + mannose-(1D-myo-inositol 1-phosphate)2  (endoplasmic reticulum)
   Genes: YALI0D18458g

38. IPS phospholipase C
   H2O + inositol phosphomannosylinositol phosphoceramide A (C26) → ceramide-1-(C26) + mannose-(1D-myo-inositol 1-phosphate)2  (endoplasmic reticulum)
   Genes: YALI0D18458g

39. IPS phospholipase C
   H2O + inositol phosphomannosylinositol phosphoceramide B' (C24) → ceramide-2'-(C24) + mannose-(1D-myo-inositol 1-phosphate)2  (endoplasmic reticulum)
   Genes: YALI0D18458g

40. IPS phospholipase C
   H2O + inositol phosphomannosylinositol phosphoceramide B' (C26) → ceramide-2'-(C26) + mannose-(1D-myo-inositol 1-phosphate)2  (endoplasmic reticulum)
   Genes: YALI0D18458g

41. IPS phospholipase C
   H2O + inositol phosphomannosylinositol phosphoceramide B (C24) → ceramide-2-(C24) + mannose-(1D-myo-inositol 1-phosphate)2  (endoplasmic reticulum)
   Genes: YALI0D18458g

42. IPS phospholipase C
   H2O + inositol phosphomannosylinositol phosphoceramide B (C26) → ceramide-2-(C26) + mannose-(1D-myo-inositol 1-phosphate)2  (endoplasmic reticulum)
   Genes: YALI0D18458g

43. IPS phospholipase C
   H2O + inositol phosphomannosylinositol phosphoceramide C (C24) → ceramide-3-(C24) + mannose-(1D-myo-inositol 1-phosphate)2  (endoplasmic reticulum)
   Genes: YALI0D18458g

44. IPS phospholipase C
   H2O + inositol phosphomannosylinositol phosphoceramide C (C26) → ceramide-3-(C26) + mannose-(1D-myo-inositol 1-phosphate)2  (endoplasmic reticulum)
   Genes: YALI0D18458g

45. IPS phospholipase C
   H2O + inositol phosphomannosylinositol phosphoceramide D (C24) → ceramide-4-(C24) + mannose-(1D-myo-inositol 1-phosphate)2  (endoplasmic reticulum)
   Genes: YALI0D18458g

46. IPS phospholipase C
   H2O + inositol phosphomannosylinositol phosphoceramide D (C26) → ceramide-4-(C26) + mannose-(1D-myo-inositol 1-phosphate)2  (endoplasmic reticulum)
   Genes: YALI0D18458g

47. IPS phospholipase C
   H2O + inositol-P-ceramide A (C24) → 1D-myo-inositol 3-phosphate + ceramide-1-(C24)  (mitochondrion)
   Genes: YALI0D18458g

48. IPS phospholipase C
   H2O + inositol-P-ceramide A (C26) → 1D-myo-inositol 3-phosphate + ceramide-1-(C26)  (mitochondrion)
   Genes: YALI0D18458g

49. IPS phospholipase C
   H2O + inositol-P-ceramide B' (C24) → 1D-myo-inositol 3-phosphate + ceramide-2'-(C24)  (mitochondrion)
   Genes: YALI0D18458g

50. IPS phospholipase C
   H2O + inositol-P-ceramide B' (C26) → 1D-myo-inositol 3-phosphate + ceramide-2'-(C26)  (mitochondrion)
   Genes: YALI0D18458g

51. IPS phospholipase C
   H2O + inositol-P-ceramide B (C24) → 1D-myo-inositol 3-phosphate + ceramide-2-(C24)  (mitochondrion)
   Genes: YALI0D18458g

52. IPS phospholipase C
   H2O + inositol-P-ceramide B (C26) → 1D-myo-inositol 3-phosphate + ceramide-2-(C26)  (mitochondrion)
   Genes: YALI0D18458g

53. IPS phospholipase C
   H2O + inositol-P-ceramide C (C24) → 1D-myo-inositol 3-phosphate + ceramide-3-(C24)  (mitochondrion)
   Genes: YALI0D18458g

54. IPS phospholipase C
   H2O + inositol-P-ceramide C (C26) → 1D-myo-inositol 3-phosphate + ceramide-3-(C26)  (mitochondrion)
   Genes: YALI0D18458g

55. IPS phospholipase C
   H2O + inositol-P-ceramide D (C24) → 1D-myo-inositol 3-phosphate + ceramide-4-(C24)  (mitochondrion)
   Genes: YALI0D18458g

56. IPS phospholipase C
   H2O + inositol-P-ceramide D (C26) → 1D-myo-inositol 3-phosphate + ceramide-4-(C26)  (mitochondrion)
   Genes: YALI0D18458g

57. IPS phospholipase C
   H2O + mannosylinositol phosphorylceramide A (C24) → ceramide-1-(C24) + mannose-1D-myo-inositol 1-phosphate  (mitochondrion)
   Genes: YALI0D18458g

58. IPS phospholipase C
   H2O + mannosylinositol phosphorylceramide A (C26) → ceramide-1-(C26) + mannose-1D-myo-inositol 1-phosphate  (mitochondrion)
   Genes: YALI0D18458g

59. IPS phospholipase C
   H2O + mannosylinositol phosphorylceramide B' (C24) → ceramide-2'-(C24) + mannose-1D-myo-inositol 1-phosphate  (mitochondrion)
   Genes: YALI0D18458g

60. IPS phospholipase C
   H2O + mannosylinositol phosphorylceramide B' (C26) → ceramide-2'-(C26) + mannose-1D-myo-inositol 1-phosphate  (mitochondrion)
   Genes: YALI0D18458g

61. IPS phospholipase C
   H2O + mannosylinositol phosphorylceramide B (C24) → ceramide-2-(C24) + mannose-1D-myo-inositol 1-phosphate  (mitochondrion)
   Genes: YALI0D18458g

62. IPS phospholipase C
   H2O + mannosylinositol phosphorylceramide B (C26) → ceramide-2-(C26) + mannose-1D-myo-inositol 1-phosphate  (mitochondrion)
   Genes: YALI0D18458g

63. IPS phospholipase C
   H2O + mannosylinositol phosphorylceramide C (C24) → ceramide-3-(C24) + mannose-1D-myo-inositol 1-phosphate  (mitochondrion)
   Genes: YALI0D18458g

64. IPS phospholipase C
   H2O + mannosylinositol phosphorylceramide C (C26) → ceramide-3-(C26) + mannose-1D-myo-inositol 1-phosphate  (mitochondrion)
   Genes: YALI0D18458g

65. IPS phospholipase C
   H2O + mannosylinositol phosphorylceramide D (C24) → ceramide-4-(C24) + mannose-1D-myo-inositol 1-phosphate  (mitochondrion)
   Genes: YALI0D18458g

66. IPS phospholipase C
   H2O + mannosylinositol phosphorylceramide D (C26) → ceramide-4-(C26) + mannose-1D-myo-inositol 1-phosphate  (mitochondrion)
   Genes: YALI0D18458g

67. IPS phospholipase C
   H2O + inositol phosphomannosylinositol phosphoceramide A (C24) → ceramide-1-(C24) + mannose-(1D-myo-inositol 1-phosphate)2  (mitochondrion)
   Genes: YALI0D18458g

68. IPS phospholipase C
   H2O + inositol phosphomannosylinositol phosphoceramide A (C26) → ceramide-1-(C26) + mannose-(1D-myo-inositol 1-phosphate)2  (mitochondrion)
   Genes: YALI0D18458g

69. IPS phospholipase C
   H2O + inositol phosphomannosylinositol phosphoceramide B' (C24) → ceramide-2'-(C24) + mannose-(1D-myo-inositol 1-phosphate)2  (mitochondrion)
   Genes: YALI0D18458g

70. IPS phospholipase C
   H2O + inositol phosphomannosylinositol phosphoceramide B' (C26) → ceramide-2'-(C26) + mannose-(1D-myo-inositol 1-phosphate)2  (mitochondrion)
   Genes: YALI0D18458g

71. IPS phospholipase C
   H2O + inositol phosphomannosylinositol phosphoceramide B (C24) → ceramide-2-(C24) + mannose-(1D-myo-inositol 1-phosphate)2  (mitochondrion)
   Genes: YALI0D18458g

72. IPS phospholipase C
   H2O + inositol phosphomannosylinositol phosphoceramide B (C26) → ceramide-2-(C26) + mannose-(1D-myo-inositol 1-phosphate)2  (mitochondrion)
   Genes: YALI0D18458g

73. IPS phospholipase C
   H2O + inositol phosphomannosylinositol phosphoceramide C (C24) → ceramide-3-(C24) + mannose-(1D-myo-inositol 1-phosphate)2  (mitochondrion)
   Genes: YALI0D18458g

74. IPS phospholipase C
   H2O + inositol phosphomannosylinositol phosphoceramide C (C26) → ceramide-3-(C26) + mannose-(1D-myo-inositol 1-phosphate)2  (mitochondrion)
   Genes: YALI0D18458g

75. IPS phospholipase C
   H2O + inositol phosphomannosylinositol phosphoceramide D (C24) → ceramide-4-(C24) + mannose-(1D-myo-inositol 1-phosphate)2  (mitochondrion)
   Genes: YALI0D18458g

76. IPS phospholipase C
   H2O + inositol phosphomannosylinositol phosphoceramide D (C26) → ceramide-4-(C26) + mannose-(1D-myo-inositol 1-phosphate)2  (mitochondrion)
   Genes: YALI0D18458g

77. IPS phospholipase C
   H2O + inositol-P-ceramide A (C24) → ceramide-1-(C24) + 1D-myo-inositol 1-phosphate  (endoplasmic reticulum)
   Genes: YALI0D18458g

78. IPS phospholipase C
   H2O + inositol-P-ceramide A (C26) → ceramide-1-(C26) + 1D-myo-inositol 1-phosphate  (endoplasmic reticulum)
   Genes: YALI0D18458g

79. IPS phospholipase C
   H2O + inositol-P-ceramide B' (C24) → ceramide-2'-(C24) + 1D-myo-inositol 1-phosphate  (endoplasmic reticulum)
   Genes: YALI0D18458g

80. IPS phospholipase C
   H2O + inositol-P-ceramide B' (C26) → ceramide-2'-(C26) + 1D-myo-inositol 1-phosphate  (endoplasmic reticulum)
   Genes: YALI0D18458g

81. IPS phospholipase C
   H2O + inositol-P-ceramide B (C24) → ceramide-2-(C24) + 1D-myo-inositol 1-phosphate  (endoplasmic reticulum)
   Genes: YALI0D18458g

82. IPS phospholipase C
   H2O + inositol-P-ceramide B (C26) → ceramide-2-(C26) + 1D-myo-inositol 1-phosphate  (endoplasmic reticulum)
   Genes: YALI0D18458g

83. IPS phospholipase C
   H2O + inositol-P-ceramide C (C24) → ceramide-3-(C24) + 1D-myo-inositol 1-phosphate  (endoplasmic reticulum)
   Genes: YALI0D18458g

84. IPS phospholipase C
   H2O + inositol-P-ceramide C (C26) → ceramide-3-(C26) + 1D-myo-inositol 1-phosphate  (endoplasmic reticulum)
   Genes: YALI0D18458g

85. IPS phospholipase C
   H2O + inositol-P-ceramide D (C24) → ceramide-4-(C24) + 1D-myo-inositol 1-phosphate  (endoplasmic reticulum)
   Genes: YALI0D18458g

86. IPS phospholipase C
   H2O + inositol-P-ceramide D (C26) → ceramide-4-(C26) + 1D-myo-inositol 1-phosphate  (endoplasmic reticulum)
   Genes: YALI0D18458g

87. serine palmitotransferase
   palmitoyl-CoA + L-serine → 3-ketosphinganine + CoA + CO2  (endoplasmic reticulum)
   Genes: YALI0C03179g and YALI0F15345g

Subsystem: Sphingolipid metabolism